propanoyl-CoA degradation II in an organism or community that the file does not name
Subsystem of filtered-Reactions.tbl (DriesClose/Validation-PaRMMoSaHN), a genome-scale metabolic model of an organism or community that the file does not name. It holds 5 reactions and 1 gene.

1. acyl-CoA oxidase (octadecanoyl-CoA), peroxisomal, EC 1.3.3.6
   H+ + O2 + strcoa => H2O2 + (2E)-Octadecenoyl-CoA  (cytosol)
   Genes: BCPNCO_18270

2. acyl-CoA oxidase (hexadecanoyl-CoA), peroxisomal, EC 1.3.3.6
   O2 + Palmitoyl-CoA => H2O2 + (2E)-Hexadecenoyl-CoA  (cytosol)
   Genes: BCPNCO_18270

3. acyl-CoA oxidase, EC 1.3.3.6
   O2 + Myristoyl-CoA => H2O2 + (2E)-Tetradecenoyl-CoA  (cytosol)
   Genes: BCPNCO_18270

4. acyl-CoA oxidase (dodecanoyl-CoA), peroxisomal, EC 1.3.3.6
   O2 + Lauroyl-CoA => H2O2 + (2E)-Dodecenoyl-CoA  (cytosol)
   Genes: BCPNCO_18270

5. acyl-CoA oxidase (decanoyl-CoA), peroxisomal, EC 1.3.3.6
   O2 + Decanoyl-CoA => H2O2 + (2E)-Decenoyl-CoA  (cytosol)
   Genes: BCPNCO_18270